reduced_model_S20 (LewisLabUCSD/iCHO3K): PROTEIN DEGRADATION
Organism: an organism or community that the file does not name
3 reactions and 1 gene.

- hdl (high-density lipoprotein) => 20 chsterol c + 160 cholesterol ester + hdl-remnant (high-density lipoprotein) in the extracellular space. Lipoprotein Lipase, encoded by Lpl.
- ldl (low-density lipoprotein) => 680 chsterol c + 1515 cholesterol ester + ldl-remnant (low-density lipoprotein) in the extracellular space. Lipoprotein Lipase, encoded by Lpl.
- 43 h2o + 43 atp c10h12n5o13p3 + mitoapo-acp => 3 l-alanine + 3 glycine + l-asparagine + 13 l-aspartate(1-) + 9 l-glutamate(1-) + l-argininium(1+) + 5 l-proline + 43 adp c10h12n5o10p2 + 43 phosphate + 3 l-glutamine + 3 l-serine + l-threonine + l-cysteine + 5 l-methionine + 3 l-phenylalanine + 4 l-tyrosine + 8 l-isoleucine + 10 l-leucine + 7 l-lysinium(1+) + 6 l-valine + l-histidine in the mitochondrion. Protein Degradation, no gene assigned.